Pathway: Riboflavin metabolism - Klebsiella pneumoniae subsp. pneumoniae KPNIH32
KEGG pathway kpg00740
Organism: Klebsiella pneumoniae subsp. pneumoniae KPNIH32 (Prokaryotes > Bacteria > Enterobacteria > Klebsiella)
The steps and any description are KEGG's general ones. This genome's genes are matched to them by orthology.
Class: Metabolism > Metabolism of cofactors and vitamins

Riboflavin biosynthesis, plants and bacteria, GTP => riboflavin/FMN/FAD (module M00125, complete in this genome)
(1) GTP => 2,5-Diamino-6-(5-phospho-D-ribosylamino)pyrimidin-4(3H)-one. GTP + 4 H2O <=> Formate + 2,5-Diamino-6-(5-phospho-D-ribosylamino)pyrimidin-4(3H)-one + 2 Orthophosphate (R00425, EC 3.5.4.25). Catalysed by GTP cyclohydrolase II: ribA (KPNIH32_11205).
(2) 2,5-Diamino-6-(5-phospho-D-ribosylamino)pyrimidin-4(3H)-one => 5-Amino-6-(5'-phosphoribosylamino)uracil. 2,5-Diamino-6-(5-phospho-D-ribosylamino)pyrimidin-4(3H)-one + H2O <=> 5-Amino-6-(5'-phosphoribosylamino)uracil + Ammonia (R03459, EC 3.5.4.26). Catalysed by diaminohydroxyphosphoribosylaminopyrimidine deaminase / 5-amino-6-(5-phosphoribosylamino)uracil reductase: ribD (KPNIH32_05815).
(3) 5-Amino-6-(5'-phosphoribosylamino)uracil => 5-Amino-6-(5'-phospho-D-ribitylamino)uracil. 5-Amino-6-(5'-phospho-D-ribitylamino)uracil + NADP+ <=> 5-Amino-6-(5'-phosphoribosylamino)uracil + NADPH + H+ (R03458, EC 1.1.1.193). Catalysed by diaminohydroxyphosphoribosylaminopyrimidine deaminase / 5-amino-6-(5-phosphoribosylamino)uracil reductase: ribD.
(4) 5-Amino-6-(5'-phospho-D-ribitylamino)uracil => 5-Amino-6-(1-D-ribitylamino)uracil. 5-Amino-6-(5'-phospho-D-ribitylamino)uracil + H2O <=> 5-Amino-6-(1-D-ribitylamino)uracil + Orthophosphate (R07280, EC 3.1.3.104). Catalysed by FMN hydrolase / 5-amino-6-(5-phospho-D-ribitylamino)uracil phosphatase: KPNIH32_08900; FMN hydrolase / 5-amino-6-(5-phospho-D-ribitylamino)uracil phosphatase: KPNIH32_00860.
(5) New starting compound: D-Ribulose 5-phosphate => L-3,4-Dihydroxybutan-2-one 4-phosphate. D-Ribulose 5-phosphate <=> L-3,4-Dihydroxybutan-2-one 4-phosphate + Formate (R07281, EC 4.1.99.12). Catalysed by 3,4-dihydroxy 2-butanone 4-phosphate synthase: ribB (KPNIH32_23925).
(6) 5-Amino-6-(1-D-ribitylamino)uracil + L-3,4-Dihydroxybutan-2-one 4-phosphate => 6,7-Dimethyl-8-(D-ribityl)lumazine. 5-Amino-6-(1-D-ribitylamino)uracil + L-3,4-Dihydroxybutan-2-one 4-phosphate <=> 6,7-Dimethyl-8-(D-ribityl)lumazine + 2 H2O + Orthophosphate (R04457, EC 2.5.1.78). Catalysed by 6,7-dimethyl-8-ribityllumazine synthase: ribH (KPNIH32_05820).
(7) 6,7-Dimethyl-8-(D-ribityl)lumazine => Riboflavin. 2 6,7-Dimethyl-8-(D-ribityl)lumazine <=> Riboflavin + 5-Amino-6-(1-D-ribitylamino)uracil (R00066, EC 2.5.1.9). Catalysed by riboflavin synthase: KPNIH32_15085.
(8) Riboflavin => FMN. ATP + Riboflavin <=> ADP + FMN (R00549, EC 2.7.1.26). Catalysed by riboflavin kinase / FMN adenylyltransferase: KPNIH32_03915.
(9) FMN => FAD. ATP + FMN <=> Diphosphate + FAD (R00161, EC 2.7.7.2). Catalysed by riboflavin kinase / FMN adenylyltransferase: KPNIH32_03915.

Further reactions
* FMN => Riboflavin. FMN + H2O <=> Riboflavin + Orthophosphate (R00548, EC 3.1.3.102, 3.1.3.2). Catalysed by 4-phytase / acid phosphatase: KPNIH32_07620; acid phosphatase (class B): KPNIH32_01545; acid phosphatase (class A): KPNIH32_10820; FMN hydrolase / 5-amino-6-(5-phospho-D-ribitylamino)uracil phosphatase: KPNIH32_08900; FMN hydrolase / 5-amino-6-(5-phospho-D-ribitylamino)uracil phosphatase: KPNIH32_00860.
* Riboflavin => Reduced riboflavin. Reduced riboflavin + NADP+ <=> Riboflavin + NADPH + H+ (R05707, EC 1.5.1.41). Catalysed by NAD(P)H-flavin reductase: fre (KPNIH32_01005).
* FMN => Reduced FMN. Reduced FMN + NAD+ <=> FMN + NADH + H+ (R05705, EC 1.5.1.36, 1.5.1.41). Catalysed by flavin reductase (NADH): hpaC (KPNIH32_03375); NAD(P)H-flavin reductase: fre.
* Dimethylallyl phosphate + Reduced FMN => Prenylated FMNH2. Dimethylallyl phosphate + Reduced FMN <=> Prenylated FMNH2 + Orthophosphate (R11225, EC 2.5.1.129). Catalysed by flavin prenyltransferase: KPNIH32_19370, KPNIH32_21835.
* Riboflavin => Reduced riboflavin. Reduced riboflavin + NAD+ <=> Riboflavin + NADH + H+ (R09750, EC 1.5.1.36, 1.5.1.41). Catalysed by flavin reductase (NADH): hpaC; NAD(P)H-flavin reductase: fre.
* FAD => FADH2. FADH2 + NAD+ <=> FAD + NADH + H+ (R09748, EC 1.5.1.36). Catalysed by flavin reductase (NADH): hpaC.
* Dimethylallyl diphosphate => Dimethylallyl phosphate. Dimethylallyl diphosphate + H2O <=> Dimethylallyl phosphate + Orthophosphate (R12896, EC 3.6.1.-). Catalysed by ADP-ribose diphosphatase: nudF (KPNIH32_23895), KPNIH32_27040; phosphatase NudJ: KPNIH32_10425.
* Prenol => Dimethylallyl phosphate. Prenol + ATP <=> Dimethylallyl phosphate + ADP (R12897, EC 2.7.1.-). Catalysed by hydroxyethylthiazole kinase: KPNIH32_18585.

Modules complete in this genome
* Riboflavin biosynthesis, plants and bacteria, GTP => riboflavin/FMN/FAD (M00125)
